Transport, Inner Membrane in an organism or community that the file does not name
Subsystem of Sphingobium_AP49_pacbio.gbk_genome_proteins_newids (pranjan77/syncom_tests), a genome-scale metabolic model of an organism or community that the file does not name. It holds 56 reactions and 15 genes.
The model file names no subsystems; reactions are grouped by the subsystem or pathway that their identifiers have in BiGG, VMH, KEGG or MetaCyc, so a group may be only a fragment of its pathway.

reaction | equation | compartment | EC | gene rule | PMID
12PPDStpp: (S)-Propane-1,2-diol facilitated transport (periplasm) | (S)-Propane-1,2-diol [periplasm] ⇌ (S)-Propane-1,2-diol [cytosol] | several | - | - | -
2OBUTt2ipp: 2-oxobutanoate transport out via proton symport (periplasm) | 2-Oxobutanoate [periplasm] + H+ [periplasm] → 2-Oxobutanoate [cytosol] + H+ [cytosol] | several | - | - | -
3MBt2pp: H+/Isovalerate symport (periplasm) | 3-Methylbutanoic acid [periplasm] + H+ [periplasm] → 3-Methylbutanoic acid [cytosol] + H+ [cytosol] | several | - | - | -
ACALDtpp: Acetaldehyde reversible transport (periplasm) | Acetaldehyde [periplasm] ⇌ Acetaldehyde [cytosol] | several | - | none (spontaneous) | -
ACSERtpp: O-Acetyl-L-serine export via facilitated transport | O-Acetyl-L-serine [cytosol] → O-Acetyl-L-serine [periplasm] | several | - | Sphingobium_AP49_pacbio_PROKKA_00265 or Sphingobium_AP49_pacbio_PROKKA_02439 or Sphingobium_AP49_pacbio_PROKKA_03172 | -
AIRStpp: Aminoimidazole riboside facilitated transport periplasm | Aminoimidazole-riboside [periplasm] ⇌ Aminoimidazole-riboside [cytosol] | several | - | - | -
ALAALAabcpp: D-alanyl-D-alanine (DalaDala) transport via ABC system (periplasm) | D-Alanyl-D-alanine [periplasm] + ATP [cytosol] + H2O [cytosol] → ADP [cytosol] + D-Alanyl-D-alanine [cytosol] + H+ [cytosol] + Phosphate [cytosol] | several | - | - | -
ALAtpp: L-alanine export via facilited diffusion | L-Alanine [cytosol] → L-Alanine [periplasm] | several | - | - | -
ARGAGMt7pp: Arginine/agmatine antiport (periplasm) | Agmatine [cytosol] + L-Arginine [periplasm] ⇌ Agmatine [periplasm] + L-Arginine [cytosol] | several | - | Sphingobium_AP49_pacbio_PROKKA_03816 | -
ARGORNt7pp: Arginine/ornithine antiporter (periplasm) | L-Arginine [periplasm] + Ornithine [cytosol] ⇌ L-Arginine [cytosol] + Ornithine [periplasm] | several | - | - | -
PTRCORNt7pp: Putrescine/ornithine antiporter (periplasm) | Ornithine [cytosol] + Putrescine [periplasm] ⇌ Ornithine [periplasm] + Putrescine [cytosol] | several | - | - | -
ASPtpp: L-aspartate uptake via facillitated diffusion | L-Aspartate [periplasm] ⇌ L-Aspartate [cytosol] | several | - | - | -
SUCASPtpp: Succinate:aspartate antiporter (periplasm) | L-Aspartate [periplasm] + Succinate [cytosol] ⇌ L-Aspartate [cytosol] + Succinate [periplasm] | several | - | - | -
SUCFUMtpp: Succinate:fumarate antiporter (periplasm) | Fumarate [periplasm] + Succinate [cytosol] ⇌ Fumarate [cytosol] + Succinate [periplasm] | several | - | - | -
SUCMALtpp: Succinate:malate antiporter (periplasm) | L-Malate [periplasm] + Succinate [cytosol] ⇌ L-Malate [cytosol] + Succinate [periplasm] | several | - | - | -
SUCTARTtpp: Succinate:D-tartrate antiporter (periplasm) | Succinate [cytosol] + D-tartrate [periplasm] ⇌ Succinate [periplasm] + D-tartrate [cytosol] | several | - | - | -
TARTRt7pp: Tartrate/succinate antiporter (periplasm) | Succinate [cytosol] + L-tartrate [periplasm] ⇌ Succinate [periplasm] + L-tartrate [cytosol] | several | - | - | -
TARTRtpp: Tartrate facilitated transport periplasm | L-tartrate [periplasm] ⇌ L-tartrate [cytosol] | several | - | - | -
CHORt2rpp: Chorismate reversible transport via proton symport  periplasm | Chorismate [periplasm] + H+ [periplasm] → Chorismate [cytosol] + H+ [cytosol] | several | - | - | -
CITt7pp: Citrate transport via succinate antiport (periplasm) | Citrate [periplasm] + Succinate [cytosol] → Citrate [cytosol] + Succinate [periplasm] | several | - | - | -
CO2tpp: CO2 transporter via diffusion (periplasm) | CO2 [periplasm] ⇌ CO2 [cytosol] | several | - | none (spontaneous) | -
DPHEt2rpp: D phenylalanine reversible transport via proton symport  periplasm | H+ [periplasm] + D-phenylalanine [periplasm] → H+ [cytosol] + D-phenylalanine [cytosol] | several | - | - | -
DXYLONtpp: D-xylonate reversible tranposrt (periplasm) | D-Xylonate [periplasm] ⇌ D-Xylonate [cytosol] | several | - | - | -
FMNt: FMN transporter, periplasm | FMN C17H19N4O9P [cytosol] → FMN C17H19N4O9P [periplasm] | several | - | Sphingobium_AP49_pacbio_PROKKA_02804 | -
FORtppi: Formate transport via diffusion (cytoplasm to periplasm) | Formate [cytosol] → Formate [periplasm] | several | - | - | -
OXFOt4pp: Oxalate:Formate antiporter (periplasm) | Formate [cytosol] + Oxalate [periplasm] ⇌ Formate [periplasm] + Oxalate [cytosol] | several | - | - | -
GLUABUTt7pp: 4-aminobutyrate/glutamate antiport (periplasm) | 4-Aminobutanoate [cytosol] + L-Glutamate [periplasm] ⇌ 4-Aminobutanoate [periplasm] + L-Glutamate [cytosol] | several | - | - | -
GLYALDtpp: Glyceraldehyde facilitated diffusion (periplasm) | D-Glyceraldehyde [periplasm] ⇌ D-Glyceraldehyde [cytosol] | several | - | - | -
GLYCtpp: Glycerol transport via channel (periplasm) | Glycerol [cytosol] ⇌ Glycerol [periplasm] | several | - | none (spontaneous) | -
GLYtpp: Glycine transport via facillitated diffusion | Glycine [cytosol] ⇌ Glycine [periplasm] | several | - | - | -
GUAtpp: Guanine transport via diffusion (periplasm) | Guanine [periplasm] ⇌ Guanine [cytosol] | several | - | - | -
H2Otpp: H2O transport via diffusion (periplasm) | H2O [periplasm] ⇌ H2O [cytosol] | several | - | Sphingobium_AP49_pacbio_PROKKA_01655 (can also be spontaneous) | -
H2tpp: Hydrogen transport diffusion (periplasm) | Hydrogen [periplasm] ⇌ Hydrogen [cytosol] | several | - | none (spontaneous) | -
HYXNtpp: Hypoxanthine transport (periplasm) | Hypoxanthine [periplasm] ⇌ Hypoxanthine [cytosol] | several | - | - | -
INDOLEt2pp: Indole transport via proton symport, irreversible (periplasm) | H+ [periplasm] + Indole [periplasm] → H+ [cytosol] + Indole [cytosol] | several | - | Sphingobium_AP49_pacbio_PROKKA_01854 or (Sphingobium_AP49_pacbio_PROKKA_01191 and Sphingobium_AP49_pacbio_PROKKA_01854) or (Sphingobium_AP49_pacbio_PROKKA_01854 and Sphingobium_AP49_pacbio_PROKKA_01855) or (Sphingobium_AP49_pacbio_PROKKA_01191 and Sphingobium_AP49_pacbio_PROKKA_01854 and Sphingobium_AP49_pacbio_PROKKA_01855) | -
MCSNtpp: Cytosine transport in via proton symport  periplasm | 5-Methylcytosine [periplasm] + H+ [periplasm] → 5-Methylcytosine [cytosol] + H+ [cytosol] | several | - | - | -
MEOHtrpp: Methanol reversible transport via diffusion (periplasm) | Methanol [periplasm] ⇌ Methanol [cytosol] | several | - | none (spontaneous) | -
MSO3abcpp: Methanesulfonate transport via ABC system (periplasm) | ATP [cytosol] + H2O [cytosol] + Methanesulfonate [periplasm] → ADP [cytosol] + H+ [cytosol] + Methanesulfonate [cytosol] + Phosphate [cytosol] | several | - | Sphingobium_AP49_pacbio_PROKKA_02765 or Sphingobium_AP49_pacbio_PROKKA_02770 or (Sphingobium_AP49_pacbio_PROKKA_02761 and Sphingobium_AP49_pacbio_PROKKA_02765) or (Sphingobium_AP49_pacbio_PROKKA_02765 and Sphingobium_AP49_pacbio_PROKKA_02770) or (Sphingobium_AP49_pacbio_PROKKA_02765 and Sphingobium_AP49_pacbio_PROKKA_02766 and Sphingobium_AP49_pacbio_PROKKA_02770) | -
PACt3: Phenylacetic acid transport via sodium symport MSF | Sodium [periplasm] + Phenylacetic acid [periplasm] ⇌ Sodium [cytosol] + Phenylacetic acid [cytosol] | several | - | Sphingobium_AP49_pacbio_PROKKA_01236 | -
PEPt6pp: Phosphoenolpyruvate phosphate antiporter periplasm | Phosphoenolpyruvate [periplasm] + Phosphate [cytosol] → Phosphoenolpyruvate [cytosol] + Phosphate [periplasm] | several | - | - | -
PHEtipp: L-phenylalanine transport out (periplasm) | L-Phenylalanine [cytosol] → L-Phenylalanine [periplasm] | several | - | - | -
PHPYRtpp: Phenylpyruvate transport in via proton symport | H+ [periplasm] + Phenylpyruvate [periplasm] → H+ [cytosol] + Phenylpyruvate [cytosol] | several | - | - | -
PIt7ipp: Phosphate transport in via three Na+ symporter (periplasm) | 3 Sodium [periplasm] + Phosphate [periplasm] → 3 Sodium [cytosol] + Phosphate [cytosol] | several | - | - | -
PPOHt2pp: Propanol transport in via proton symport (periplasm) | H+ [periplasm] + 1-Propanol [periplasm] → H+ [cytosol] + 1-Propanol [cytosol] | several | - | - | -
PYDXNtpp: Pyridoxine import | Pyridoxine [periplasm] → Pyridoxine [cytosol] | several | - | - | -
QUIN2tpp: Quinate transport (periplasm) | Quinate [periplasm] ⇌ Quinate [cytosol] | several | - | - | -
RHA40tpp: R 3 Hydroxy acid transport diffusion C40   periplasm | (R)-3-Hydroxybutanoate [periplasm] ⇌ (R)-3-Hydroxybutanoate [cytosol] | several | - | - | -
SO4t4pp_1: Sulfate transport via sodium symport | Sodium [periplasm] + Sulfate [periplasm] → Sodium [cytosol] + Sulfate [cytosol] | several | - | Sphingobium_AP49_pacbio_PROKKA_00536 | -
SUCCt3pp: Succinate transport out via proton antiport (periplasm) | H+ [periplasm] + Succinate [cytosol] → H+ [cytosol] + Succinate [periplasm] | several | - | - | -
THRt2rpp: L-threonine reversible transport via proton symport (periplasm) | H+ [periplasm] + L-Threonine [periplasm] → H+ [cytosol] + L-Threonine [cytosol] | several | - | - | -
TRPtipp: L-tryptophan transport out (periplasm) | L-Tryptophan [cytosol] → L-Tryptophan [periplasm] | several | - | - | -
TYRtipp: L-tyrosine transport out (periplasm) | L-Tyrosine [cytosol] → L-Tyrosine [periplasm] | several | - | - | -
UREAtpp: Urea transport via facilitate diffusion (periplasm) | Urea [periplasm] ⇌ Urea [cytosol] | several | - | - | -
XANtpp: Xanthine reversible transport (periplasm) | Xanthine [periplasm] ⇌ Xanthine [cytosol] | several | - | - | -
SERt4pp: L-serine via sodium symport (periplasm) | Sodium [periplasm] + L-Serine [periplasm] → Sodium [cytosol] + L-Serine [cytosol] | several | - | - | -
SERtpp: L-serine export via facilitated transport | L-Serine [cytosol] → L-Serine [periplasm] | several | - | Sphingobium_AP49_pacbio_PROKKA_03172 | -